A KEGG organism pathway
Organism: Pseudomonas aeruginosa YL84 (Prokaryotes > Bacteria > other Gammaproteobacteria > Pseudomonas)
The steps and any description are KEGG's general ones. This genome's genes are matched to them by orthology.

Genes
- AI22_02200: RNA pyrophosphohydrolase [K08311; EC 3.6.1.-]
- AI22_23355: ribonuclease E [K08300; EC 3.1.26.12]
- AI22_28100: RNA helicase [K03732; EC 5.6.2.7]
- eno (AI22_26670): enolase [K01689; EC 4.2.1.11]
- AI22_08230: polynucleotide phosphorylase/polyadenylase [K00962; EC 2.7.7.8]
- AI22_01730: RNA helicase [K11927; EC 5.6.2.7]
- AI22_28535: DEAD/DEAH box helicase [K11927; EC 5.6.2.7]
- AI22_07210: exoribonuclease R [K12573; EC 3.1.13.1]
- AI22_22655: RNA helicase [K05592; EC 5.6.2.7]
- AI22_25260: ATP-dependent DNA helicase RecQ [K03654; EC 5.6.2.4]
- rho (AI22_05655): transcription termination factor Rho [K03628]
- dnaK (AI22_08115): molecular chaperone DnaK [K04043]
- groEL (AI22_10230): molecular chaperone GroEL [K04077; EC 5.6.1.7]
- AI22_07165: RNA chaperone Hfq [K03666]
- AI22_05640: polyphosphate kinase [K00937; EC 2.7.4.1]
- AI22_20430: hypothetical protein [K22468; EC 2.7.4.34]
- AI22_03180: polyphosphate kinase [K22468; EC 2.7.4.34]
- AI22_08295: poly(A) polymerase [K00970; EC 2.7.7.19]

This pathway is RNA degradation - Pseudomonas aeruginosa YL84.
KEGG pathway paeg03018
Class: Genetic Information Processing > Folding, sorting and degradation
